Generated by homology with MetaCyc database (JunGeng/Microbiota-D3): adenosine nucleotides degradation I
Organism: Anaerostipes caccae L1-92
5 reactions and 5 genes.

- inosine + H2O → D-Ribose + hypoxanthine in the system. inosine nucleosidase (EC 3.2.2.2), encoded by WP_006567108.1. Rhea 16658; KEGG R01770.
- hypoxanthine + NAD+ + H2O → NADH + H+ + xanthine in the system. hypoxanthine hydroxylase;hypoxanthine dehydrogenase (EC 1.17.1.4), encoded by WP_006565609.1 or WP_006565610.1 or WP_006565611.1. Rhea 24671; KEGG R01768.
- NAD+ + H2O + xanthine ⇌ NADH + H+ + urate in the system. xanthine:NAD+ oxidoreductase;xanthine dehydrogenase (EC 1.17.1.4), encoded by WP_006565609.1 or WP_006565610.1 or WP_006565611.1. Rhea 16672; KEGG R02103.
- IMP + NAD+ + H2O ⇌ NADH + H+ + XMP in the system. IMP dehydrogenase;inosine-5'-monophosphate dehydrogenase;inosine 5'-monophosphate dehydrogenase (EC 1.1.1.205), encoded by WP_006568051.1. Rhea 11711; KEGG R01130.
- H2O + xanthosine → D-Ribose + xanthine in the system. xanthosine nucleosidase (EC 3.2.2.1), encoded by WP_006567108.1. Rhea 27995; KEGG R02143.

Genes: WP_006567108.1, WP_006568051.1, WP_006565609.1, WP_006565610.1, WP_006565611.1